Organism: Homo sapiens
Category: Metabolite Pathway / Metabolic

## Summary
A triglyceride (TG, triacylglycerol, TAG, or triacylglyceride) is an ester derived from glycerol and three fatty acids. Triglycerides are the main constituents of body fat in humans and other animals, as well as vegetable fat. They are also present in the blood to enable the bidirectional transference of adipose fat and blood glucose from the liver, and are a major component of human skin oils. (Wikipedia) De novo biosynthesis of triglycerides is also known as the phosphatidic acid pathway, and it is mainly associated with the liver and adipose tissue. All membrane-localized enzymes are coloured dark green in the image. First, dihydroxyacetone phosphate (or glycerone phosphate) from glycolysis is used by the cytosolic enzyme glycerol-3-phosphate dehydrogenase [NAD(+)] to synthesize sn-glycerol 3-phosphate. Second, the mitochondrial outer membrane enzyme glycerol-3-phosphate acyltransferase esterifies an acyl-group to the sn-1 position of sn-glycerol 3-phosphate to form 1-acyl-sn-glycerol 3-phosphate (lysophosphatidic acid or LPA). The next three steps are localized to the endoplasmic reticulum membrane. The enzyme 1-acyl-sn-glycerol-3-phosphate acyltransferase converts LPA into phosphatidic acid (1,2-diacyl-sn-glycerol 3-phosphate) by esterifying an acyl-group to the sn-2 position of the glycerol backbone. Next, magnesium-dependent phosphatidate phosphatase catalyzes the conversion of phosphatidic acid into diacylglycerol. Last, the enzyme diacylglycerol O-acyltransferase synthesizes triacylglycerol from diacylglycerol and a fatty acyl-CoA.

## Steps
1. NADH + Dihydroxyacetone phosphate + Hydrogen Ion => NAD + Glycerol 3-phosphate; catalysed by Glycerol-3-phosphate dehydrogenase [NAD(+)], cytoplasmic (GPD1)
2. Isodocosanoyl-CoA + Glycerol 3-phosphate => Coenzyme A + LPA(i-22:0/0:0); catalysed by Glycerol-3-phosphate acyltransferase 1, mitochondrial (GPAM)
3. LPA(i-22:0/0:0) + Pentadecanoyl-CoA => Coenzyme A + PA(i-22:0/15:0); catalysed by 1-acyl-sn-glycerol-3-phosphate acyltransferase alpha (AGPAT1)
4. Water + PA(i-22:0/15:0) => DG(i-22:0/15:0/0:0) + Phosphate; catalysed by Phosphatidate phosphatase LPIN1 (LPIN1)
5. DG(i-22:0/15:0/0:0) + Pentadecanoyl-CoA => Coenzyme A + TG(i-22:0/15:0/15:0); catalysed by Diacylglycerol O-acyltransferase 1 (DGAT1)

## Linked pathways
Glycolysis via Dihydroxyacetone phosphate

## Proteins
Glycerol-3-phosphate acyltransferase 1, mitochondrial (GPAM, Q9HCL2); Glycerol-3-phosphate dehydrogenase [NAD(+)], cytoplasmic (GPD1, P21695); 1-acyl-sn-glycerol-3-phosphate acyltransferase alpha (AGPAT1, Q99943); Diacylglycerol O-acyltransferase 1 (DGAT1, O75907); Phosphatidate phosphatase LPIN1 (LPIN1, Q14693)

## Metabolites
Coenzyme A; DG(i-22:0/15:0/0:0); Dihydroxyacetone phosphate; Glycerol 3-phosphate; Hydrogen Ion; Isodocosanoyl-CoA; LPA(i-22:0/0:0); NAD; NADH; PA(i-22:0/15:0); Pentadecanoyl-CoA; Phosphate; TG(i-22:0/15:0/15:0); Water

## References
PMID 18238778, PMID 21873652, PMID 16214399, PMID 8944226, PMID 24549054, PMID 7772607, PMID 14702039, PMID 17974005

Pathway: De Novo Triacylglycerol Biosynthesis TG(i-22:0/15:0/15:0) (SMP0041699, PW042603)